EMBL GEMs Bacillus subtilis subsp subtilis str 168: Pyrimidine metabolism
Organism: Bacillus subtilis subsp subtilis str 168
4 reactions and 3 genes.
The model file names no subsystems; reactions are grouped by the subsystem or pathway that their identifiers have in BiGG, VMH, KEGG or MetaCyc, so a group may be only a fragment of its pathway.

- DCMP + H+ + H2O <-> DUMP + Ammonium in the cytosol. DCMP deaminase (EC 3.5.4.12), encoded by NP_390436.1.
- Cytosine + Alpha-D-Ribose 1-phosphate -> Cytidine + Phosphate in the cytosol. Pyrimidine-nucleoside phosphorylase (cytosine) (EC 2.4.2.2), encoded by NP_391819.2.
- Cytidine + ITP -> CMP + H+ + IDP in the cytosol. ITP:cytidine 5'-phosphotransferase (EC 2.7.1.48), encoded by NP_390611.1.
- ITP + Uridine -> H+ + IDP + UMP in the cytosol. Uridine kinase (ITP:Uridine) (EC 2.7.1.48), encoded by NP_390611.1.